One subsystem of L_lactis_310 (DriesClose/Validation-PaRMMoSaHN), a genome-scale metabolic model of an organism or community that the file does not name: 21 reactions and 2 genes.

1. CDP-choline:1,2-diacyl-sn-glycerol cholinephosphotransferase, EC 2.7.8.2, 2.7.8.16
   CDPcholine + 1,2-Diacyl-sn-glycerol -> H+ + CMP + Lecithin  (cytosol)
   Genes: MAHDIM_10180
   KEGG R01321; MetaNetX MNXR106923

2. Acyl-CoA:2-acyl-sn-glycerol-3-phosphate O-acyltransferase, EC 2.3.1.51
   Acyl-CoA + 2-Acyl-sn-glycerol 3-phosphate -> H+ + CoA + 1,2-diacyl-sn-glycerol 3-phosphate  (cytosol)
   Genes: MAHDIM_00875
   KEGG R02242; MetaNetX MNXR107401

3. CDP-choline:1-alkyl-2-acetylglycerol cholinephosphotransferase, EC 2.7.8.2, 2.7.8.16
   CDPcholine + 1-Alkyl-2-acetyl-sn-glycerol <-> H+ + CMP + 2-Acetyl-1-alkyl-sn-glycero-3-phosphocholine  (cytosol)
   Genes: MAHDIM_10180
   KEGG R04321; MetaNetX MNXR108810

4. CMP-N-trimethyl-2-aminoethylphosphonate:1,2-diacylglycerol cholinephosphotransferase, EC 2.7.8.2, 2.7.8.16
   CMP-2-trimethylaminoethylphosphonate + 1,2-Diacyl-sn-glycerol <-> H+ + CMP + Diacylglyceryl-2-trimethylaminoethylphosphonate  (cytosol)
   Genes: MAHDIM_10180
   KEGG R04922; MetaNetX MNXR109221

5. rxn07266, EC 2.7.8.2, 2.7.8.16
   CDPcholine + 1-Alkyl-2-acylglycerol <-> H+ + CMP + 1-Radyl-2-acyl-sn-glycero-3-phosphocholine  (cytosol)
   Genes: MAHDIM_10180
   MetaNetX MNXR95531

6. 1-tetradecanoyl-sn-glycerol 3-phosphate O-acyltransferase (n-C12:0), EC 2.3.1.51
   H+ + Dodecanoyl-ACP + 1-dodecanoyl-sn-glycerol 3-phosphate -> ACP + 1,2-didodecanoyl-sn-glycerol 3-phosphate  (cytosol)
   Genes: MAHDIM_00875

7. 1-tetradecanoyl-sn-glycerol 3-phosphate O-acyltransferase (n-C14:0), EC 2.3.1.51
   H+ + Myristoyl-ACP + 1-tetradecanoyl-sn-glycerol 3-phosphate <-> ACP + 1,2-ditetradecanoyl-sn-glycerol 3-phosphate  (cytosol)
   Genes: MAHDIM_00875
   MetaNetX MNXR120588

8. 1-tetradec-7-enoyl-sn-glycerol 3-phosphate O-acyltransferase (n-C14:1), EC 2.3.1.51
   Tetradecenoyl-ACP + 1-tetradec-7-enoyl-sn-glycerol 3-phosphate -> ACP + 1,2-ditetradec-7-enoyl-sn-glycerol 3-phosphate  (cytosol)
   Genes: MAHDIM_00875

9. 1-hexadecanoyl-sn-glycerol 3-phosphate O-acyltransferase (n-C16:0), EC 2.3.1.51
   Palmitoyl-ACP + 1-hexadecanoyl-sn-glycerol 3-phosphate -> ACP + 1,2-dihexadecanoyl-sn-glycerol 3-phosphate  (cytosol)
   Genes: MAHDIM_00875

10. 1-hexadec-7-enoyl-sn-glycerol 3-phosphate O-acyltransferase (n-C16:1), EC 2.3.1.51
   Hexadecenoyl-ACP + 1-hexadec-9-enoyl-sn-glycerol 3-phosphate -> ACP + 1,2-dihexadec-9-enoyl-sn-glycerol 3-phosphate  (cytosol)
   Genes: MAHDIM_00875

11. 1-octadecanoyl-sn-glycerol 3-phosphate O-acyltransferase (n-C18:0), EC 2.3.1.51
   H+ + Octadecanoyl-ACP + 1-octadecanoyl-sn-glycerol 3-phosphate -> ACP + 1,2-dioctadecanoyl-sn-glycerol 3-phosphate  (cytosol)
   Genes: MAHDIM_00875

12. 1-octadec-7-enoyl-sn-glycerol 3-phosphate O-acyltransferase (n-C18:1), EC 2.3.1.51
   Octadecenoyl-ACP + 1-octadec-11-enoyl-sn-glycerol 3-phosphate -> ACP + 1,2-dioctadec-11-enoyl-sn-glycerol 3-phosphate  (cytosol)
   Genes: MAHDIM_00875

13. palmitoyl-1-acylglycerol-3-phosphate O-acyltransferase, EC 2.3.1.51
   Palmitoyl-CoA + 1-hexadecanoyl-sn-glycerol 3-phosphate -> CoA + 1,2-dihexadecanoyl-sn-glycerol 3-phosphate  (cytosol)
   Genes: MAHDIM_00875

14. myristoyl-1-acylglycerol-3-phosphate O-acyltransferase, EC 2.3.1.51
   H+ + Myristoyl-CoA + 1-tetradecanoyl-sn-glycerol 3-phosphate -> CoA + 1,2-ditetradecanoyl-sn-glycerol 3-phosphate  (cytosol)
   Genes: MAHDIM_00875
   MetaNetX MNXR120587

15. stearoyl-1-acylglycerol-3-phosphate O-acyltransferase, EC 2.3.1.51
   H+ + strcoa + 1-octadecanoyl-sn-glycerol 3-phosphate -> CoA + 1,2-dioctadecanoyl-sn-glycerol 3-phosphate  (cytosol)
   Genes: MAHDIM_00875

16. isoheptadecanoyl-1-acylglycerol-3-phosphate O-acyltransferase, EC 2.3.1.51
   fa11coa + 1-isoheptadecanoyl-sn-glycerol 3-phosphate -> H+ + CoA + 1,2-diisoheptadecanoyl-sn-glycerol 3-phosphate  (cytosol)
   Genes: MAHDIM_00875

17. anteisoheptadecanoyl-1-acylglycerol-3-phosphate O-acyltransferase, EC 2.3.1.51
   fa12coa + 1-anteisoheptadecanoyl-sn-glycerol 3-phosphate -> H+ + CoA + 1,2-dianteisoheptadecanoyl-sn-glycerol 3-phosphate  (cytosol)
   Genes: MAHDIM_00875

18. isotetradecanoyl-1-acylglycerol-3-phosphate O-acyltransferase, EC 2.3.1.51
   fa1coa + 1-isotetradecanoyl-sn-glycerol 3-phosphate -> H+ + CoA + 1,2-diisotetradecanoyl-sn-glycerol 3-phosphate  (cytosol)
   Genes: MAHDIM_00875

19. isopentadecanoyl-1-acylglycerol-3-phosphate O-acyltransferase, EC 2.3.1.51
   fa3coa + 1-isopentadecanoyl-sn-glycerol 3-phosphate -> H+ + CoA + 1,2-diisopentadecanoyl-sn-glycerol 3-phosphate  (cytosol)
   Genes: MAHDIM_00875

20. anteisopentadecanoyl-1-acylglycerol-3-phosphate O-acyltransferase, EC 2.3.1.51
   fa4coa + 1-anteisopentadecanoyl-sn-glycerol 3-phosphate -> H+ + CoA + 1,2-dianteisopentadecanoyl-sn-glycerol 3-phosphate  (cytosol)
   Genes: MAHDIM_00875

21. isohexadecanoyl-1-acylglycerol-3-phosphate O-acyltransferase, EC 2.3.1.51
   fa6coa + 1-isohexadecanoyl-sn-glycerol 3-phosphate -> H+ + CoA + 1,2-diisohexadecanoyl-sn-glycerol 3-phosphate  (cytosol)
   Genes: MAHDIM_00875

Genes: MAHDIM_10180, MAHDIM_00875

Subsystem: palmitoyl ethanolamide biosynthesis